One subsystem of PC (cumbof/muODE), a genome-scale metabolic model of an organism or community that the file does not name: 9 reactions and 4 genes.

reaction | equation | compartment | EC | gene rule | PMID
ATP:nicotinamide-nucleotide adenylyltransferase | ATP + Nicotinamide ribonucleotide ⇌ NAD + PPi | cytosol | 2.7.7.18 | - | -
L-Aspartic acid:oxygen oxidoreductase (deaminating) | H2O + O2 + L-Aspartate → NH3 + Oxaloacetate + H2O2 | cytosol | 1.4.3.16 | CP102288_1_1916 | -
L-aspartate:oxygen oxidoreductase | O2 + L-Aspartate → H+ + H2O2 + Iminoaspartate | cytosol | 1.4.3.16 | CP102288_1_1916 | -
glycerone phosphate:iminosuccinate alkyltransferase (cyclizing) | Iminoaspartate + Glycerone-phosphate → 2 H2O + Phosphate + Quinolinate | cytosol | 2.5.1.72 | CP102288_1_2349 | -
Nicotinate-nucleotide:pyrophosphate phosphoribosyltransferase (carboxylating) | H+ + PRPP + Quinolinate → CO2 + PPi + Nicotinate ribonucleotide | cytosol | 2.4.2.19 | CP102288_1_658 | -
ATP:nicotinamide-nucleotide adenylyltransferase | ATP + Nicotinate ribonucleotide ⇌ PPi + Deamido-NAD | cytosol | 2.7.7.18 | - | -
deamido-NAD+:ammonia ligase (AMP-forming) | ATP + NH3 + Deamido-NAD → 2 H+ + NAD + AMP + PPi | cytosol | 6.3.5.1 | CP102288_1_652 | -
Deamido-NAD+:L-glutamine amido-ligase (AMP-forming) | H2O + ATP + L-Glutamine + Deamido-NAD → 2 H+ + NAD + AMP + L-Glutamate + PPi | cytosol | 6.3.5.1 | CP102288_1_652 | -
L-aspartate : fumarate oxidoreductase (deaminating) | L-Aspartate + Fumarate → H+ + Iminoaspartate + Succinate | cytosol | 1.4.3.16 | CP102288_1_1916 | -

Genes: CP102288_1_652, CP102288_1_1916, CP102288_1_658, CP102288_1_2349

Subsystem: NAD de novo biosynthesis I (from aspartate)